Roseibacterium-elongatum (paromita98/RECONSTRUCTION-OF-GENOME-SCALE-METABOLIC-MODEL): iso-bile acids biosynthesis II
Organism: Roseicyclus elongatus
4 reactions.

1. lithocholate dehydrogenase, EC 1.1.1.392
   NADP + Lithocholate ⇌ H+ + NADPH + 3-Oxo-5beta-cholanate  (cytosol)

2. 3beta-hydroxycholanate 3-dehydrogenase (NADP+) forming isoLCA, EC 1.1.1.393
   NADP + Isolithocholate ⇌ H+ + NADPH + 3-Oxo-5beta-cholanate  (cytosol)

3. 3alpha-hydroxycholanate dehydrogenase (NADP+) utilizing DCA, EC 1.1.1.392
   NADP + Deoxycholate ⇌ H+ + NADPH + (5beta,12alpha)-12-hydroxy-3-oxocholan-24-oate  (cytosol)

4. 3beta-hydroxycholanate 3-dehydrogenase (NADP+) forming isoDCA, EC 1.1.1.393
   NADP + 3beta,12alpha-dihydroxy-5beta-cholan-24-oate ⇌ H+ + NADPH + (5beta,12alpha)-12-hydroxy-3-oxocholan-24-oate  (cytosol)